One subsystem of Lactobacillus plantarum subsp. plantarum ATCC 14917 (Tjmoutinho/Lactobacillus), a genome-scale metabolic model of Lactiplantibacillus plantarum subsp. plantarum ATCC 14917 = JCM 1149 = CGMCC 1.2437: 15 reactions and 17 genes.
The model file names no subsystems; reactions are grouped by the subsystem or pathway that their identifiers have in BiGG, VMH, KEGG or MetaCyc, so a group may be only a fragment of its pathway.

1. ATP:L-arabinose 1-phosphotransferase, EC 2.7.1.46
   ATP + L-Arabinose <-> ADP + H+ + beta-L-Arabinose 1-phosphate  (cytosol)
   Genes: 525338_._3_._peg_._616

2. CDP-3,6-dideoxy-D-glucose 2-epimerase, EC 5.1.3.10
   CDPparatose <-> CDPtyvelose  (cytosol)
   Genes: 525338_._3_._peg_._1087

3. N-Acetyl-D-glucosamine-6-phosphate amidohydrolase, EC 3.5.1.25
   H2O + N-Acetyl-D-glucosamine 6-phosphate <-> Acetate + D-Glucosamine phosphate  (cytosol)
   Genes: 525338_._3_._peg_._1151

4. D-glucosamine-6-phosphate aminohydrolase (ketol isomerizing), EC 3.5.99.6
   H2O + D-Glucosamine phosphate -> NH3 + D-fructose-6-phosphate  (cytosol)
   Genes: 525338_._3_._peg_._160

5. D-Glucosamine 1-phosphate 1,6-phosphomutase, EC 5.4.2.10
   D-Glucosamine1-phosphate <-> D-Glucosamine phosphate  (cytosol)
   Genes: 525338_._3_._peg_._1395

6. N-Acetyl-D-glucosamine 6-phosphate 2-epimerase, EC 5.1.3.9
   N-Acetyl-D-glucosamine 6-phosphate <-> N-Acetylmannosamine 6-phosphate  (cytosol)
   Genes: 525338_._3_._peg_._595

7. ATP:N-acyl-D-mannosamine 6-phosphotransferase, EC 2.7.1.60
   ATP + N-Acetyl-D-mannosamine <-> ADP + H+ + N-Acetylmannosamine 6-phosphate  (cytosol)
   Genes: 525338_._3_._peg_._2855 or 525338_._3_._peg_._646

8. UDP-N-acetylmuramate:NADP+ oxidoreductase, EC 1.1.1.158, 1.3.1.98
   NADP + UDP-MurNAc <-> NADPH + H+ + UDP-N-acetylglucosamine enolpyruvate  (cytosol)
   Genes: 525338_._3_._peg_._1389

9. Phosphoenolpyruvate:UDP-N-acetyl-D-glucosamine 1-carboxyvinyl-transferase, EC 2.5.1.7
   UDP-N-acetylglucosamine + Phosphoenolpyruvate <-> Phosphate + UDP-N-acetylglucosamine enolpyruvate  (cytosol)
   Genes: 525338_._3_._peg_._1757 or 525338_._3_._peg_._368

10. Acetyl-CoA:D-glucosamine-1-phosphate N-acetyltransferase, EC 2.3.1.157
   Acetyl-CoA + D-Glucosamine1-phosphate -> CoA + H+ + N-Acetyl-D-glucosamine1-phosphate  (cytosol)
   Genes: 525338_._3_._peg_._351 and 525338_._3_._peg_._351

11. UTP:N-acetyl-alpha-D-glucosamine-1-phosphate uridylyltransferase, EC 2.7.7.23
   UTP + N-Acetyl-D-glucosamine1-phosphate <-> PPi + UDP-N-acetylglucosamine  (cytosol)
   Genes: (525338_._3_._peg_._351 and 525338_._3_._peg_._351) or 525338_._3_._peg_._716

12. UDP-N-acetyl-D-glucosamine 2-epimerase, EC 3.2.1.183, 5.1.3.14
   H2O + UDP-N-acetylglucosamine -> UDP + N-Acetyl-D-mannosamine  (cytosol)
   Genes: 525338_._3_._peg_._1087

13. UDP-N-acetyl-D-glucosamine 4-epimerase, EC 5.1.3.2, 5.1.3.7
   UDP-N-acetylglucosamine <-> UDP-N-acetyl-D-galactosamine  (cytosol)
   Genes: 525338_._3_._peg_._1292 or 525338_._3_._peg_._2018 or 525338_._3_._peg_._522

14. UDP-N-acetyl-D-glucosamine 2-epimerase, EC 5.1.3.14
   UDP-N-acetylglucosamine <-> UDP-N-acetyl-D-mannosamine  (cytosol)
   Genes: 525338_._3_._peg_._1087

15. ATP:D-galacturonate 1-phosphotransferase, EC 2.7.1.44
   ATP + D-Galacturonate <-> ADP + H+ + D-Galacturonate 1-phosphate  (cytosol)
   Genes: 525338_._3_._peg_._2479

Genes: 525338_._3_._peg_._616, 525338_._3_._peg_._1087, 525338_._3_._peg_._1292, 525338_._3_._peg_._2018, 525338_._3_._peg_._522, 525338_._3_._peg_._1151, 525338_._3_._peg_._2855, 525338_._3_._peg_._646, 525338_._3_._peg_._160, 525338_._3_._peg_._595, 525338_._3_._peg_._1389, 525338_._3_._peg_._1757, 525338_._3_._peg_._368, 525338_._3_._peg_._351, 525338_._3_._peg_._2479, 525338_._3_._peg_._1395, 525338_._3_._peg_._716

Subsystem: Amino sugar and nucleotide sugar metabolism